MegaModel for Pirellula_B from 4 members (ModelSEED/MicrobiomeNotebooks): methanofuran biosynthesis
Organism: an organism or community that the file does not name
6 reactions and 1 gene.
The model file names no subsystems; reactions are grouped by the subsystem or pathway that their identifiers have in BiGG, VMH, KEGG or MetaCyc, so a group may be only a fragment of its pathway.

1. rxn43971_c0, EC 4.2.3.153
   2 Glyceraldehyde3-phosphate → (4-formyl-2-furyl)methyl phosphate + 2 H2O + Phosphate  (cytosol)

2. rxn47122_c0, EC 2.6.1.108
   L-Alanine + (4-formyl-2-furyl)methyl phosphate → 2-methylamine-furan phosphate + Pyruvate  (cytosol)

3. rxn48557_c0, EC 2.7.4.31
   ATP + H+ + 2-methylamine-furan phosphate → 5-(aminomethyl)-3-furanmethanol diphosphate + ADP  (cytosol)

4. [c0] (rxn41725_c0), EC 2.5.1.131
   (2S)-2-azaniumyl-5-{[2-(4-hydroxyphenyl)ethyl]amino}-5-oxopentanoate + 5-(aminomethyl)-3-furanmethanol diphosphate → (2S)-2-azaniumyl-5-{[2-(4-{[5-(azaniumylmethyl)furan-3-yl]methoxy}phenyl)ethyl]amino}-5-oxopentanoate + PPi + H+  (cytosol)
   Genes: stroublescreek_2019_sw_WHONDRS-S19S_0089_B_bin.110.RAST.CDS.1258

5. rxn42902_c0
   (2S)-2-azaniumyl-5-{[2-(4-{[5-(azaniumylmethyl)furan-3-yl]methoxy}phenyl)ethyl]amino}-5-oxopentanoate + 2 L-Glutamate → methanofuran b + 2 H2O  (cytosol)

6. rxn47516_c0, EC 6.3.4.24
   ATP + L-Glutamate + Tyramine → (2S)-2-azaniumyl-5-{[2-(4-hydroxyphenyl)ethyl]amino}-5-oxopentanoate + ADP + Phosphate + H+  (cytosol)